Model Exported from COBRA Toolbox (emilpaulitz/PCM): Arginine and proline metabolism
Organism: an organism or community that the file does not name
25 reactions and 60 genes.

reaction | equation | compartment | EC | gene rule | PMID
R01248: L-proline:NAD+ 5-oxidoreductase | NAD+ + L-Proline <=> NADH + 2 H+, proton + (S)-1-pyrroline-5-carboxylate | chloroplast | 1.5.1.2 | - | -
R01086: 2-(Nomega-L-arginino)succinate arginine-lyase (fumarate-forming) | N-(L-Arginino)succinate <=> L-Arginine + 2 H+, proton + Fumarate | chloroplast | 4.3.2.1 | LOC120289997 | -
R00558: L-arginine,NADPH:oxygen oxidoreductase (N-(omega)-hydroxyarginine-forming) | NADPH + O2, oxygen + L-Arginine + H+, proton => H2O, water + NADP+ + N(omega)-Hydroxyarginine | chloroplast | 1.14.13.39 | LOC104449744 | -
R00256: L-glutamine amidohydrolase | H2O, water + Glutamine => Ammonia + Glutamate | chloroplast | 1.4.7.1, 2.6.1.85, 6.3.4.2, 6.3.5.5 | LOC104426803 or LOC104437859 or LOC104444178 or LOC104451025 or lcl_NC_052612.1_prot_XP_010049213.2_1936 or lcl_NC_052612.1_prot_XP_010049220.1_1937 or lcl_NC_052612.1_prot_XP_039170673.1_2851 | -
R00355: L-Aspartate:2-oxoglutarate aminotransferase | alpha-Ketoglutarate, 2-Oxoglutarate + Aspartate <=> Glutamate + Oxaloacetate | chloroplast | 2.6.1.1 | LOC104437629 or LOC104437632 or lcl_NC_052614.1_prot_XP_010048915.2_3072 or lcl_NC_052614.1_prot_XP_039164982.1_3076 or lcl_NC_052614.1_prot_XP_039164994.1_3073 or lcl_NC_052614.1_prot_XP_039164995.1_3074 | -
R02282: N2-Acetyl-L-ornithine:L-glutamate N-acetyltransferase | Glutamate + H+, proton + N-Acetylornithine => L-Ornithine + N-Acetyl-L-glutamate | chloroplast | 2.3.1.35 | LOC104426487 | -
R01398: Carbamoyl-phosphate:L-ornithine carbamoyltransferase | L-Ornithine + Carbamoyl phosphate <=> Orthophosphate + L-Citrulline | chloroplast | 2.1.3.3 | LOC104449007 or lcl_NC_052617.1_prot_XP_010061295.1_2042 | -
R01954: L-Citrulline:L-aspartate ligase (AMP-forming) | Adenosine 5-triphosphate + Aspartate + L-Citrulline => Diphosphate, Pyrophosphate + Adenosine 5-monophosphate + N-(L-Arginino)succinate | chloroplast | 6.3.4.5 | - | -
R00667: L-ornithine:2-oxo-acid aminotransferase | alpha-Ketoglutarate, 2-Oxoglutarate + L-Ornithine + H+, proton <=> Glutamate + L-glutamic | chloroplast | 2.6.1.13 | lcl_NC_052618.1_prot_XP_010067820.2_3735 | -
R02283: N2-Acetyl-L-ornithine:2-oxoglutarate aminotransferase | alpha-Ketoglutarate, 2-Oxoglutarate + H+, proton + N-Acetylornithine <=> Glutamate + N-Acetyl-L-glutamate 5-semialdehyde | chloroplast | 2.6.1.11 | - | -
R00259: acetyl-CoA:L-glutamate N-acetyltransferase | [FA0705] CoA 2:0 [Acetyl coenzyme A] + Glutamate + H+, proton <=> CoA + N-Acetyl-L-glutamate | chloroplast | 2.3.1.1 | LOC104426487 | -
R02649: ATP:N-acetyl-L-glutamate 5-phosphotransferase | Adenosine 5-triphosphate + H+, proton + N-Acetyl-L-glutamate <=> Adenosine 5-diphosphate + N-Acetyl-L-glutamate 5-phosphate | chloroplast | 2.7.2.8 | LOC104437278 or lcl_NC_052614.1_prot_XP_010048499.2_2341 | -
R03443: N-acetyl-L-glutamate-5-semialdehyde:NADP+ 5-oxidoreductase (phosphrylating) | NADP+ + Orthophosphate + H+, proton + N-Acetyl-L-glutamate 5-semialdehyde <=> NADPH + N-Acetyl-L-glutamate 5-phosphate | chloroplast | 1.2.1.38 | LOC104418768 | -
R05052: L-erythro-4-hydroxyglutamate:2-oxoglutarate aminotransferase | alpha-Ketoglutarate, 2-Oxoglutarate + H+, proton + L-erythro-4-Hydroxyglutamate <=> Glutamate + (4R)-4-Hydroxy-2-oxoglutarate | chloroplast | 2.6.1.1 | LOC104437629 or LOC104437632 or lcl_NC_052614.1_prot_XP_010048107.2_1728 or lcl_NC_052614.1_prot_XP_010048915.2_3072 or lcl_NC_052614.1_prot_XP_018726740.2_3316 or lcl_NC_052614.1_prot_XP_039164982.1_3076 or lcl_NC_052614.1_prot_XP_039164994.1_3073 or lcl_NC_052614.1_prot_XP_039164995.1_3074 | -
R00243: L-glutamate:NAD+ oxidoreductase (deaminating) | H2O, water + NAD+ + Glutamate <=> NADH + Ammonia + alpha-Ketoglutarate, 2-Oxoglutarate + H+, proton | chloroplast | 1.4.1.14, 1.4.1.2, 1.4.1.3 | lcl_NC_052612.1_prot_XP_010049213.2_1936 or lcl_NC_052612.1_prot_XP_010049220.1_1937 | -
R03314: (spontaneous) | L-glutamic <=> H2O, water + H+, proton + (S)-1-pyrroline-5-carboxylate | chloroplast | - | - | -
CBPS_h: CBP synthase | H2O, water + 2 Adenosine 5-triphosphate + Glutamine + Bicarbonate => 2 Adenosine 5-diphosphate + Orthophosphate + Glutamate + 2 H+, proton + Carbamoyl phosphate | chloroplast | 6.3.5.5 | lcl_NC_052617.1_prot_XP_010064076.2_5018 and At3g27740 | -
R00557: L-arginine,NADPH:oxygen oxidoreductase (nitric-oxide-forming) | 3 NADPH + 4 O2, oxygen + 2 L-Arginine + 3 H+, proton => 4 H2O, water + 3 NADP+ + 2 L-Citrulline + 2 Nitric oxide | chloroplast | 1.14.13.39 | LOC104449744 | -
R00149: carbon-dioxide:ammonia ligase (ADP-forming,carbamate-phosphorylating) | H2O, water + 2 Adenosine 5-triphosphate + CO2, carbon dioxide + Ammonia => 2 Adenosine 5-diphosphate + Orthophosphate + 3 H+, proton + Carbamoyl phosphate | chloroplast | 6.3.4.16 | lcl_NC_052617.1_prot_XP_010064076.2_5018 | -
R00111: N-(omega)-Hydroxyarginine,NADPH:oxygen oxidoreductase (nitric-oxide-forming) | NADPH + 2 O2, oxygen + H+, proton + 2 N(omega)-Hydroxyarginine => 2 H2O, water + NADP+ + 2 L-Citrulline + 2 Nitric oxide | chloroplast | 1.14.13.39 | LOC104449744 | -
R03180: 4-guanidinobutanamide amidohydrolase | H2O, water + H+, proton + 4-Guanidinobutanamide => Ammonia + 4-Guanidinobutanoate | chloroplast | 3.5.1.4 | GRMZM2G022192_T01.CDS or GRMZM5G819320_T01.CDS or GRMZM2G022192_T03.CDS or GRMZM5G819320_T02.CDS or GRMZM2G022192_T02.CDS or GRMZM2G443495_T02.CDS or GRMZM2G053466_T07.CDS or GRMZM2G169087_T01.CDS or GRMZM2G117614_T01.CDS or GRMZM2G053466_T08.CDS or GRMZM2G117614_T04.CDS or GRMZM2G111309_T01.CDS or GRMZM2G053466_T04.CDS or GRMZM2G443495_T04.CDS or GRMZM2G443495_T05.CDS or GRMZM2G159542_T02.CDS or GRMZM2G117614_T03.CDS or GRMZM2G443495_T01.CDS or GRMZM2G053466_T03.CDS or GRMZM2G159542_T01.CDS or GRMZM2G053466_T01.CDS or GRMZM2G053466_T02.CDS or GRMZM2G103825_T01.CDS or GRMZM2G023023_T01.CDS or GRMZM2G053466_T06.CDS or GRMZM2G443495_T03.CDS or GRMZM2G117614_T02.CDS or GRMZM2G053466_T05.CDS | -
R07419: 4-(gamma-L-glutamylamino)butanoate amidohydrolase | H2O, water + 4-(L-gamma-Glutamylamino)butanoate => Glutamate + H+, proton + 4-Aminobutanoate | chloroplast | 3.5.1.94 | Potri.T063800 or Potri.010G120600 or Potri.017G118600 | -
R08197: L-arginine:pyruvate aminotransferase | Pyruvate + L-Arginine + H+, proton => L-Alanine + 5-Guanidino-2-oxopentanoate | chloroplast | 2.6.1.84 | lcl_NC_052614.1_prot_XP_010048699.2_2667 | -
R00669: N2-acetyl-L-ornithine amidohydrolase | H2O, water + N-Acetylornithine => Acetate + L-Ornithine + H+, proton | chloroplast | 3.5.1.14, 3.5.1.16 | Potri.001G143200 or Potri.003G091100 | -
R00471: 4-hydroxy-2-oxoglutarate glyoxylate-lyase (pyruvate-forming) | (4R)-4-Hydroxy-2-oxoglutarate => Pyruvate + H+, proton + Glyoxylate | chloroplast | 4.1.3.16 | unknown gene | -